adenosine deoxyribonucleotides de novo biosynthesis in an organism or community that the file does not name
Subsystem of filtered-Reactions.tbl (DriesClose/Validation-PaRMMoSaHN), a genome-scale metabolic model of an organism or community that the file does not name. It holds 5 reactions and 2 genes.

reaction | equation | compartment | EC | gene rule | PMID
2'-Deoxyadenosine 5'-diphosphate:oxidized-thioredoxin 2'-oxidoreductase | ADP + trdrd → H2O + dADP + trdox | cytosol | 1.17.4.1 | MAHDIM_05965 and MAHDIM_05970 | -
2'-Deoxyribonucleoside diphosphate:oxidized-thioredoxin 2'-oxidoreductase | H2O + trdox + 2'-Deoxyribonucleoside diphosphate ⇌ trdrd + Ribonucleoside diphosphate | cytosol | 1.17.4.1 | MAHDIM_05965 and MAHDIM_05970 | -
2'-Deoxyguanosine 5'-diphosphate:oxidized-thioredoxin 2'-oxidoreductase | GDP + trdrd → H2O + dGDP + trdox | cytosol | 1.17.4.1 | MAHDIM_05965 and MAHDIM_05970 | -
2'-Deoxyuridine 5'-diphosphate:oxidized-thioredoxin 2'-oxidoreductase | UDP + trdrd → H2O + dUDP + trdox | cytosol | 1.17.4.1 | MAHDIM_05965 and MAHDIM_05970 | -
2'-Deoxycytidine diphosphate:oxidized-thioredoxin 2'-oxidoreductase | CDP + trdrd → H2O + dCDP + trdox | cytosol | 1.17.4.1 | MAHDIM_05965 and MAHDIM_05970 | -

Genes: MAHDIM_05965, MAHDIM_05970